Glyoxylate and dicarboxylate metabolism in an organism or community that the file does not name
Subsystem of matlab_r5 (LabFisUFV/lista-GEM), a genome-scale metabolic model of an organism or community that the file does not name. It holds 27 reactions and 28 genes.
The model file names no subsystems; reactions are grouped by the subsystem or pathway that their identifiers have in BiGG, VMH, KEGG or MetaCyc, so a group may be only a fragment of its pathway.

1. acetyl-CoA C-acetyltransferase (r_0103), EC 2.3.1.9
   2 acetyl-CoA -> acetoacetyl-CoA + CoA  (cytoplasm)
   Genes: ODQ70042.1 or ODQ73140.1 or ODQ74452.1 or ODQ76795.1
   Note: Included by getModelFromHomology

2. catalase (r_0255), EC 1.11.1.6
   2 hydrogen peroxide -> 2 H2O + oxygen  (cytoplasm)
   Genes: ODQ71374.1 or ODQ72377.1 or ODQ73170.1
   Note: Included by getModelFromHomology

3. catalase (r_0256), EC 1.11.1.6
   2 hydrogen peroxide -> 2 H2O + oxygen  (peroxisome)
   Genes: ODQ71374.1 or ODQ72377.1 or ODQ73170.1 or ODQ73170.1
   Note: Included by getModelFromHomology

4. citrate to cis-aconitate(3-), cytoplasmic (r_0303), EC 4.2.1.3
   citrate <-> cis-aconitate + H2O  (cytoplasm)
   Genes: ODQ71902.1 or ODQ72528.1 or ODQ71902.1 or ODQ72528.1
   Note: Included by getModelFromHomology

5. cis-aconitate(3-) to isocitrate (r_2305), EC 4.2.1.3
   cis-aconitate + H2O <-> isocitrate  (cytoplasm)
   Genes: ODQ71902.1 or ODQ72528.1 or ODQ71902.1 or ODQ72528.1
   Note: Included by getModelFromHomology

6. isocitrate lyase (r_0662), EC 4.1.3.1, 4.1.3.30
   isocitrate -> glyoxylate + succinate  (cytoplasm)
   Genes: ODQ70139.1 or ODQ71547.1 or ODQ70139.1 or ODQ71547.1
   Note: Included by getModelFromHomology

7. alanine glyoxylate aminotransferase (r_0156), EC 2.6.1.44
   glyoxylate + L-alanine -> L-glycine + pyruvate  (cytoplasm)
   Genes: ODQ70843.1
   Note: Included by getModelFromHomology

8. glycine hydroxymethyltransferase (r_0502), EC 2.1.2.1
   L-serine + THF <-> 5,10-methylenetetrahydrofolate + H2O + L-glycine  (cytoplasm)
   Genes: ODQ74139.1
   Note: Included by getModelFromHomology

9. malate synthase (r_0716), EC 2.3.3.9
   acetyl-CoA + glyoxylate + H2O -> (S)-malate + CoA + H+  (cytoplasm)
   Genes: ODQ71705.1
   Note: Included by getModelFromHomology

10. malate dehydrogenase, cytoplasmic (r_0714), EC 1.1.1.37
   (S)-malate + NAD <-> H+ + NADH + oxaloacetate  (cytoplasm)
   Genes: ODQ71211.1 or ODQ72602.1
   Note: Included by getModelFromHomology

11. formate dehydrogenase (r_0445), EC 1.2.1.2
   formate + NAD -> CO2 + NADH  (cytoplasm)
   Genes: ODQ72628.1
   Note: Included by getModelFromHomology

12. glutamine synthetase (r_0476), EC 6.3.1.2
   ammonium + ATP + L-glutamate -> ADP + H+ + L-glutamine + phosphate  (cytoplasm)
   Genes: ODQ74363.1
   Note: Included by getModelFromHomology

13. glycine hydroxymethyltransferase (r_0503), EC 2.1.2.1
   L-serine + THF <-> 5,10-methylenetetrahydrofolate + H2O + L-glycine  (mitochondrion)
   Genes: ODQ74139.1
   Note: Included by getModelFromHomology

14. malate dehydrogenase (r_0713), EC 1.1.1.37
   (S)-malate + NAD <-> H+ + NADH + oxaloacetate  (mitochondrion)
   Genes: ODQ71211.1 or ODQ72602.1
   Note: Included by getModelFromHomology

15. 2-methylcitrate synthase (r_0028), EC 2.3.3.1
   H2O + oxaloacetate + propionyl-CoA -> 2-methylcitrate + CoA + H+  (mitochondrion)
   Genes: ODQ74140.1 or ODQ76391.1
   Note: Included by getModelFromHomology

16. citrate synthase (r_0300), EC 2.3.3.1
   acetyl-CoA + H2O + oxaloacetate -> citrate + CoA + H+  (mitochondrion)
   Genes: ODQ74140.1 or ODQ76391.1
   Note: Included by getModelFromHomology

17. citrate to cis-aconitate(3-) (r_0302), EC 4.2.1.3
   citrate <-> cis-aconitate + H2O  (mitochondrion)
   Genes: ODQ71902.1 or ODQ72528.1 or ODQ71902.1 or ODQ72528.1
   Note: Included by getModelFromHomology

18. cis-aconitate(3-) to isocitrate (r_0280), EC 4.2.1.3
   cis-aconitate + H2O <-> isocitrate  (mitochondrion)
   Genes: ODQ71902.1 or ODQ72528.1 or ODQ71902.1 or ODQ72528.1
   Note: Included by getModelFromHomology

19. malate synthase (r_0717), EC 2.3.3.9
   acetyl-CoA + glyoxylate + H2O -> (S)-malate + CoA + H+  (peroxisome)
   Genes: ODQ71705.1
   Note: Included by getModelFromHomology

20. malate dehydrogenase, peroxisomal (r_0715), EC 1.1.1.37
   (S)-malate + NAD <-> H+ + NADH + oxaloacetate  (peroxisome)
   Genes: ODQ71211.1 or ODQ72602.1
   Note: Included by getModelFromHomology

21. citrate synthase, peroxisomal (r_0301), EC 2.3.3.16
   acetyl-CoA + H2O + oxaloacetate -> citrate + CoA + H+  (peroxisome)
   Genes: ODQ75459.1
   Note: Included by getModelFromHomology

22. methylisocitrate lyase (r_0734), EC 4.1.3.30
   (2S,3R)-3-hydroxybutane-1,2,3-tricarboxylic acid -> pyruvate + succinate  (mitochondrion)
   Genes: ODQ70139.1 or ODQ71547.1 or ODQ70139.1 or ODQ71547.1
   Note: Included by getModelFromHomology

23. pyruvate dehydrogenase (r_0961), EC 1.2.4.1, 1.8.1.4, 2.3.1.12
   CoA + NAD + pyruvate -> acetyl-CoA + CO2 + NADH  (mitochondrion)
   Genes: ODQ70549.1 and ODQ74985.1 and ODQ76554.1 and ODQ71639.1 and ODQ75009.1
   Note: Included by getModelFromHomology

24. acetyl-CoA C-acetyltransferase (r_0104), EC 2.3.1.9
   2 acetyl-CoA -> acetoacetyl-CoA + CoA  (mitochondrion)
   Genes: ODQ70042.1 or ODQ73140.1 or ODQ74452.1 or ODQ76795.1
   Note: Included by getModelFromHomology

25. glycine-cleavage complex (lipoamide) (r_0505), EC 1.2.4.2, 1.4.4.2, 1.8.1.4, 2.1.2.10, 2.3.1.61
   dihydrolipoamide + NAD -> H+ + lipoamide + NADH  (mitochondrion)
   Genes: (ODQ72966.1 and ODQ76554.1 and ODQ74141.1) or (ODQ72966.1 and ODQ76554.1 and ODQ74141.1) or ODQ74141.1
   Note: Included by getModelFromHomology

26. oxoglutarate dehydrogenase (lipoamide) (r_0832), EC 1.2.4.2, 1.8.1.4, 2.3.1.61
   2-oxoglutarate + H+ + lipoamide -> CO2 + S(8)-succinyldihydrolipoamide  (mitochondrion)
   Genes: ODQ72966.1 and ODQ76554.1 and ODQ74141.1
   Note: Included by getModelFromHomology

27. oxoglutarate dehydrogenase (dihydrolipoamide S-succinyltransferase) (r_0831), EC 1.2.4.2, 1.8.1.4, 2.3.1.61
   CoA + S(8)-succinyldihydrolipoamide -> dihydrolipoamide + succinyl-CoA  (mitochondrion)
   Genes: ODQ72966.1 and ODQ76554.1 and ODQ74141.1
   Note: Included by getModelFromHomology